One subsystem of Gut microbiome atlas model msp_1523, a genome-scale metabolic model of Desulfovibrio sp. Dsv1 (metagenomic species pangenome msp_1523): 137 reactions.
The model file names no subsystems; reactions are grouped by the subsystem or pathway that their identifiers have in BiGG, VMH, KEGG or MetaCyc, so a group may be only a fragment of its pathway.

- Cl- [boundary] <-> Cl- [cytosol]. t_Cl, no gene assigned.
- Sulfate [boundary] <-> Sulfate [cytosol]. t_Sulfate, no gene assigned.
- Cu2+ [boundary] <-> Cu2+ [cytosol]. t_Cu2+, no gene assigned.
- Mg [boundary] <-> Mg [cytosol]. t_Mg, no gene assigned.
- Ca2+ [boundary] <-> Ca2+ [cytosol]. t_Ca2+, no gene assigned.
- NH3 [boundary] <-> NH3 [cytosol]. t_NH3, no gene assigned.
- H2O [boundary] <-> H2O [cytosol]. t_H2O, no gene assigned.
- Biomass [boundary] <-> Biomass [cytosol]. t_Biomass, no gene assigned.
- D-Lactate [boundary] <-> D-Lactate [cytosol]. t_D-Lactate, no gene assigned.
- Ethanol [boundary] <-> Ethanol [cytosol]. t_Ethanol, no gene assigned.
- Formate [boundary] <-> Formate [cytosol]. t_Formate, no gene assigned.
- H2 [boundary] <-> H2 [cytosol]. t_H2, no gene assigned.
- L-Lactate [boundary] <-> L-Lactate [cytosol]. t_L-Lactate, no gene assigned.
- Nitrite [boundary] <-> Nitrite [cytosol]. t_Nitrite, no gene assigned.
- Phosphate [boundary] <-> Phosphate [cytosol]. t_Phosphate, no gene assigned.
- Propionate [boundary] <-> Propionate [cytosol]. t_Propionate, no gene assigned.
- O2 [boundary] <-> O2 [cytosol]. t_O2, no gene assigned.
- D-Glucose [boundary] <-> D-Glucose [cytosol]. t_D-Glucose, no gene assigned.
- CO2 [boundary] <-> CO2 [cytosol]. t_CO2, no gene assigned.
- Acetate [boundary] <-> Acetate [cytosol]. t_Acetate, no gene assigned.
- Succinate [boundary] <-> Succinate [cytosol]. t_Succinate, no gene assigned.
- H2S [boundary] <-> H2S [cytosol]. t_H2S, no gene assigned.
- Fe2+ [boundary] <-> Fe2+ [cytosol]. t_Fe2, no gene assigned.
- fe3 [boundary] <-> fe3 [cytosol]. t_fe3, no gene assigned.
- Acetaldehyde [boundary] <-> Acetaldehyde [cytosol]. t_Acetaldehyde, no gene assigned.
- Adenosine [boundary] <-> Adenosine [cytosol]. t_Adenosine, no gene assigned.
- AMP [boundary] <-> AMP [cytosol]. t_AMP, no gene assigned.
- Choline [boundary] <-> Choline [cytosol]. t_Choline, no gene assigned.
- Cytidine [boundary] <-> Cytidine [cytosol]. t_Cytidine, no gene assigned.
- Cytosine [boundary] <-> Cytosine [cytosol]. t_Cytosine, no gene assigned.
- D-Alanine [boundary] <-> D-Alanine [cytosol]. t_DAlanine, no gene assigned.
- Deoxyadenosine [boundary] <-> Deoxyadenosine [cytosol]. t_Deoxyadenosine, no gene assigned.
- Deoxyguanosine [boundary] <-> Deoxyguanosine [cytosol]. t_Deoxyguanosine, no gene assigned.
- Deoxyinosine [boundary] <-> Deoxyinosine [cytosol]. t_Deoxyinosine, no gene assigned.
- Deoxyuridine [boundary] <-> Deoxyuridine [cytosol]. t_Deoxyuridine, no gene assigned.
- D-Ribose [boundary] <-> D-Ribose [cytosol]. t_DRibose, no gene assigned.
- D-Serine [boundary] <-> D-Serine [cytosol]. t_DSerine, no gene assigned.
- Glycerol [boundary] <-> Glycerol [cytosol]. t_Glycerol, no gene assigned.
- GSH [boundary] <-> GSH [cytosol]. t_GSH, no gene assigned.
- Guanine [boundary] <-> Guanine [cytosol]. t_Guanine, no gene assigned.
- H2S2O3 [boundary] <-> H2S2O3 [cytosol]. t_H2S2O3, no gene assigned.
- Heme [boundary] <-> Heme [cytosol]. t_Heme, no gene assigned.
- Homocysteine [boundary] <-> Homocysteine [cytosol]. t_Homocysteine, no gene assigned.
- HYXN [boundary] <-> HYXN [cytosol]. t_HYXN, no gene assigned.
- Inosine [boundary] <-> Inosine [cytosol]. t_Inosine, no gene assigned.
- LACT [boundary] <-> LACT [cytosol]. t_LACT, no gene assigned.
- L-Alanine [boundary] <-> L-Alanine [cytosol]. t_LAlanine, no gene assigned.
- L-Arginine [boundary] <-> L-Arginine [cytosol]. t_LArginine, no gene assigned.
- L-Asparagine [boundary] <-> L-Asparagine [cytosol]. t_LAsparagine, no gene assigned.
- L-Aspartate [boundary] <-> L-Aspartate [cytosol]. t_LAspartate, no gene assigned.
- L-Cysteine [boundary] <-> L-Cysteine [cytosol]. t_LCysteine, no gene assigned.
- L-Glutamate [boundary] <-> L-Glutamate [cytosol]. t_LGlutamate, no gene assigned.
- L-Glutamine [boundary] <-> L-Glutamine [cytosol]. t_LGlutamine, no gene assigned.
- L-Histidine [boundary] <-> L-Histidine [cytosol]. t_LHistidine, no gene assigned.
- L-Isoleucine [boundary] <-> L-Isoleucine [cytosol]. t_LIsoleucine, no gene assigned.
- L-Leucine [boundary] <-> L-Leucine [cytosol]. t_LLeucine, no gene assigned.
- L-Lysine [boundary] <-> L-Lysine [cytosol]. t_LLysine, no gene assigned.
- L-Methionine [boundary] <-> L-Methionine [cytosol]. t_LMethionine, no gene assigned.
- L-Phenylalanine [boundary] <-> L-Phenylalanine [cytosol]. t_LPhenylalanine, no gene assigned.
- L-Threonine [boundary] <-> L-Threonine [cytosol]. t_LThreonine, no gene assigned.
- L-Tryptophan [boundary] <-> L-Tryptophan [cytosol]. t_LTryptophan, no gene assigned.
- L-Tyrosine [boundary] <-> L-Tyrosine [cytosol]. t_LTyrosine, no gene assigned.
- L-Valine [boundary] <-> L-Valine [cytosol]. t_LValine, no gene assigned.
- Maltose [boundary] <-> Maltose [cytosol]. t_Maltose, no gene assigned.
- Niacin [boundary] <-> Niacin [cytosol]. t_Niacin, no gene assigned.
- Ornithine [boundary] <-> Ornithine [cytosol]. t_Ornithine, no gene assigned.
- PPi [boundary] <-> PPi [cytosol]. t_PPi, no gene assigned.
- XAN [boundary] <-> XAN [cytosol]. t_XAN, no gene assigned.
- 1,3-Propanediol [boundary] <-> 1,3-Propanediol [cytosol]. t_1,3Propanediol, no gene assigned.
- 5'-Deoxyadenosine [boundary] <-> 5'-Deoxyadenosine [cytosol]. t_5Deoxyadenosine, no gene assigned.
- Acetoacetate [boundary] <-> Acetoacetate [cytosol]. t_Acetoacetate, no gene assigned.
- BET [boundary] <-> BET [cytosol]. t_BET, no gene assigned.
- Citrate [boundary] <-> Citrate [cytosol]. t_Citrate, no gene assigned.
- Cys-Gly [boundary] <-> Cys-Gly [cytosol]. t_CysGly, no gene assigned.
- Glycine [boundary] <-> Glycine [cytosol]. t_Glycine, no gene assigned.
- Glycolaldehyde [boundary] <-> Glycolaldehyde [cytosol]. t_Glycolaldehyde, no gene assigned.
- L-Proline [boundary] <-> L-Proline [cytosol]. t_LProline, no gene assigned.
- Methanol [boundary] <-> Methanol [cytosol]. t_Methanol, no gene assigned.
- Putrescine [boundary] <-> Putrescine [cytosol]. t_Putrescine, no gene assigned.
- Pyridoxal [boundary] <-> Pyridoxal [cytosol]. t_Pyridoxal, no gene assigned.
- Riboflavin [boundary] <-> Riboflavin [cytosol]. t_Riboflavin, no gene assigned.
- Sorbitol [boundary] <-> Sorbitol [cytosol]. t_Sorbitol, no gene assigned.
- Spermidine [boundary] <-> Spermidine [cytosol]. t_Spermidine, no gene assigned.
- Taurine [boundary] <-> Taurine [cytosol]. t_Taurine, no gene assigned.
- Thiamin [boundary] <-> Thiamin [cytosol]. t_Thiamin, no gene assigned.
- Uracil [boundary] <-> Uracil [cytosol]. t_Uracil, no gene assigned.
- Uridine [boundary] <-> Uridine [cytosol]. t_Uridine, no gene assigned.
- Mn2+ [boundary] <-> Mn2+ [cytosol]. t_Mn2+, no gene assigned.
- Formaldehyde [boundary] <-> Formaldehyde [cytosol]. t_Formaldehyde, no gene assigned.
- Fumarate [boundary] <-> Fumarate [cytosol]. t_Fumarate, no gene assigned.
- Adenine [boundary] <-> Adenine [cytosol]. t_Adenine, no gene assigned.
- Nicotinamide [boundary] <-> Nicotinamide [cytosol]. t_Nicotinamide, no gene assigned.
- 4-Hydroxybenzoate [boundary] <-> 4-Hydroxybenzoate [cytosol]. t_4-Hydroxybenzoate, no gene assigned.
- Co2+ [boundary] <-> Co2+ [cytosol]. t_Co2+, no gene assigned.
- D-Glutamate [boundary] <-> D-Glutamate [cytosol]. t_D-Glutamate, no gene assigned.
- Nitrate [boundary] <-> Nitrate [cytosol]. t_Nitrate, no gene assigned.
- Chorismate [boundary] <-> Chorismate [cytosol]. t_Chorismate, no gene assigned.
- Folate [boundary] <-> Folate [cytosol]. t_Folate, no gene assigned.
- Siroheme [boundary] <-> Siroheme [cytosol]. t_Siroheme, no gene assigned.
- Selenate [boundary] <-> Selenate [cytosol]. t_Selenate, no gene assigned.
- Menaquinone 7 [boundary] <-> Menaquinone 7 [cytosol]. t_Menaquinone 7, no gene assigned.
- NADH [cytosol] + 5 H+ [cytosol] + Menaquinone 7 [cytosol] -> NAD [cytosol] + mql7 [cytosol] + 4 H+ [extracellularC]. NADH dehydrogenase (menaquinone-7 & 4 protons) (EC 1.6.5.3), no gene assigned.
- 3 mql7 [cytosol] + 2 H+ [extracellular] + Nitrite [extracellular] -> 3 Menaquinone 7 [cytosol] + NH3 [extracellular] + 2 H2O [extracellular]. Nitrite Reductase (EC 1.7.2.2), no gene assigned.
- NADH [cytosol] + 3 H+ [cytosol] + Menaquinone 7 [cytosol] -> NAD [cytosol] + mql7 [cytosol] + 2 H+ [extracellularC]. NADH dehydrogenase (Menaquinone 7 & 2 protons), no gene assigned.
- 2-Demethylmenaquinone 8 [boundary] <-> 2-Demethylmenaquinone 8 [cytosol]. t_2-Demethylmenaquinone 8, no gene assigned.
- NADH [cytosol] + 2-Demethylmenaquinone 8 [cytosol] + H+ [extracellularC] -> NAD [cytosol] + 2-Demethylmenaquinol 8 [cytosol]. NADH dehydrogenase (demethylmenaquinone-8 & 3 protons) (periplasm) (EC 1.6.5.3), no gene assigned.
- NADH [cytosol] + 3.8 H+ [cytosol] + 2-Demethylmenaquinone 8 [cytosol] -> NAD [cytosol] + 2-Demethylmenaquinol 8 [cytosol] + 2.8 H+ [extracellularC]. NADH dehydrogenase (demethylmenaquinone-8 & 2.8 protons) (EC 1.6.5.3), no gene assigned.
- Menaquinone 8 [boundary] <-> Menaquinone 8 [cytosol]. t_Menaquinone 8, no gene assigned.
- NADH [cytosol] + 4 H+ [cytosol] + Menaquinone 8 [cytosol] -> NAD [cytosol] + Menaquinol 8 [cytosol] + 3 H+ [extracellularC]. NADH dehydrogenase (menaquinone-8 & 3 protons) (periplasm) (EC 1.6.5.3), no gene assigned.
- NADH [cytosol] + 3 H+ [cytosol] + Menaquinone 8 [cytosol] -> NAD [cytosol] + Menaquinol 8 [cytosol] + 2 H+ [extracellularC]. NADH dehydrogenase (menaquinone-8 & 2 protons) (EC 1.6.5.3), no gene assigned.
- Ubiquinone-8 [boundary] <-> Ubiquinone-8 [cytosol]. t_Ubiquinone-8, no gene assigned.
- 2-Oxobutyrate [boundary] <-> 2-Oxobutyrate [cytosol]. t_2-Oxobutyrate, no gene assigned.
- 3MOP [boundary] <-> 3MOP [cytosol]. t_3MOP, no gene assigned.
- Glycerol-3-phosphate [boundary] <-> Glycerol-3-phosphate [cytosol]. t_Glycerol-3-phosphate, no gene assigned.
- H+ [boundary] <-> H+ [cytosol]. t_H+, no gene assigned.
- indol [boundary] <-> indol [cytosol]. t_indol, no gene assigned.
- Nicotinamide ribonucleotide [boundary] <-> Nicotinamide ribonucleotide [cytosol]. t_Nicotinamide ribonucleotide, no gene assigned.
- PAN [boundary] <-> PAN [cytosol]. t_PAN, no gene assigned.
- Pyridoxal phosphate [boundary] <-> Pyridoxal phosphate [cytosol]. t_Pyridoxal phosphate, no gene assigned.
- Zn2+ [boundary] <-> Zn2+ [cytosol]. t_Zn2+, no gene assigned.
- meso-2,6-Diaminopimelate [boundary] <-> meso-2,6-Diaminopimelate [cytosol]. t_meso-2,6-Diaminopimelate, no gene assigned.
- L-Serine [boundary] <-> L-Serine [cytosol]. t_L-Serine, no gene assigned.
- D-Mannose [boundary] <-> D-Mannose [cytosol]. t_D-Mannose, no gene assigned.
- beta D-Galactose [boundary] <-> beta D-Galactose [cytosol]. t_beta D-Galactose, no gene assigned.
- L-Fucose [boundary] <-> L-Fucose [cytosol]. t_L-Fucose, no gene assigned.
- Starch [boundary] <-> Starch [cytosol]. t_Starch, no gene assigned.
- octanoate [boundary] <-> octanoate [cytosol]. t_octanoate, no gene assigned.
- Amylose [boundary] <-> Amylose [cytosol]. t_Amylose, no gene assigned.
- Isovaleric acid [boundary] <-> Isovaleric acid [cytosol]. t_Isovaleric_acid, no gene assigned.
- H2O2 [boundary] <-> H2O2 [cytosol]. t_H2O2, no gene assigned.
- NADH [cytosol] + 4 H+ [cytosol] + Ubiquinone-8 [cytosol] -> NAD [cytosol] + Ubiquinol-8 [cytosol] + 3 H+ [extracellularC]. NADH dehydrogenase (ubiquinone-8 & 3 protons) (periplasm) (EC 1.6.5.3), no gene assigned.
- QH2 [cytosol] -> Q [cytosol] + 2 H+ [extracellularC]. NADH:ubiquinone oxidoreductase (EC 1.6.5.3, 1.6.99.3), no gene assigned.
- NADH [cytosol] + 5 H+ [cytosol] + Ubiquinone-8 [cytosol] -> NAD [cytosol] + Ubiquinol-8 [cytosol] + 4 H+ [extracellularC]. NADH dehydrogenase (ubiquinone-8 & 4 protons) (EC 1.6.5.3), no gene assigned.
- NADH [cytosol] + 4.5 H+ [cytosol] + Ubiquinone-8 [cytosol] -> NAD [cytosol] + Ubiquinol-8 [cytosol] + 3.5 H+ [extracellularC]. NADH dehydrogenase (ubiquinone-8 & 3.5 protons) (EC 1.6.5.3), no gene assigned.
- Sulfite [boundary] <-> Sulfite [cytosol]. t_Sulfite, no gene assigned.
- 3 methymenaquinol 7 [cytosol] + 2 H+ [extracellular] + Nitrite [extracellular] -> 3 methylmenaquinone 7 [cytosol] + NH3 [extracellular] + 2 H2O [extracellular]. Nitrite Reductase (EC 1.7.2.2), no gene assigned.
- NADH [cytosol] + 5 H+ [cytosol] + methylmenaquinone 7 [cytosol] -> NAD [cytosol] + methymenaquinol 7 [cytosol] + 4 H+ [extracellularC]. NADH dehydrogenase (methylmenaquinone-7 & 4 protons) (EC 1.6.5.3), no gene assigned.

Subsystem: Transport